starch synthesis in Arabidopsis thaliana
Subsystem of Model Exported from COBRA Toolbox (emilpaulitz/PCM), a genome-scale metabolic model of Arabidopsis thaliana. It holds 5 reactions and 14 genes.

- beta-D-glucose 6-phosphate <-> Glucose 1-phosphate in the chloroplast. Phosphoglucomutase (EC 5.4.2.2), encoded by EPI10_026529 or lcl_SMMG02000007.1_prot_KAA3466022.1_2156 or lcl_SMMG02000008.1_prot_KAA3463447.1_1430 or lcl_SMMG02000009.1_prot_KAA3459805.1_164.
- Adenosine 5-triphosphate + H+, proton + Glucose 1-phosphate -> Diphosphate, Pyrophosphate + ADP-Glucose in the chloroplast. G1P adenylyltransferase (EC 2.7.7.27), encoded by (APS2 [At1g05610] and APL2 [At1g27680]) or (APS2 [At1g05610] and APL4 [At2g21590]) or (APS2 [At1g05610] and APL3 [At4g39210]) or (APS2 [At1g05610] and APL1 [At5g19220]) or (APL2 [At1g27680] and (lcl_SMMG02000005.1_prot_KAA3474778.1_1409 or lcl_SMMG02000010.1_prot_KAA3459029.1_505 or lcl_SMMG02000010.1_prot_KAA3459234.1_296)) or (APL4 [At2g21590] and (lcl_SMMG02000005.1_prot_KAA3474778.1_1409 or lcl_SMMG02000010.1_prot_KAA3459029.1_505 or lcl_SMMG02000010.1_prot_KAA3459234.1_296)) or (APL3 [At4g39210] and (lcl_SMMG02000005.1_prot_KAA3474778.1_1409 or lcl_SMMG02000010.1_prot_KAA3459029.1_505 or lcl_SMMG02000010.1_prot_KAA3459234.1_296)) or (APL1 [At5g19220] and (lcl_SMMG02000005.1_prot_KAA3474778.1_1409 or lcl_SMMG02000010.1_prot_KAA3459029.1_505 or lcl_SMMG02000010.1_prot_KAA3459234.1_296)).
- H2O, water + ADP-Glucose -> Adenosine 5-diphosphate + H+, proton + Starch, X+1 glucose units in the chloroplast. starch synthase (EC 2.4.1.21), encoded by EPI10_013800 or EPI10_017937.
- ADP-Glucose + Starch, X+1 glucose units -> Adenosine 5-diphosphate + H+, proton + Starch, X+2 glucose units in the chloroplast. starch synthase (EC 2.4.1.21), encoded by EPI10_013800 or EPI10_017937.
- ADP-Glucose + Starch, X+2 glucose units -> Adenosine 5-diphosphate + H+, proton + Starch, X+3 glucose units in the chloroplast. starch synthase (EC 2.4.1.21), encoded by EPI10_013800 or EPI10_017937.

Genes: EPI10_026529, lcl_SMMG02000007.1_prot_KAA3466022.1_2156, lcl_SMMG02000008.1_prot_KAA3463447.1_1430, lcl_SMMG02000009.1_prot_KAA3459805.1_164, APS2, APL2, APL4, APL3, APL1, lcl_SMMG02000005.1_prot_KAA3474778.1_1409, lcl_SMMG02000010.1_prot_KAA3459029.1_505, lcl_SMMG02000010.1_prot_KAA3459234.1_296, EPI10_013800, EPI10_017937